A KEGG organism pathway
Organism: Sphingobium sp. YBL2 (Prokaryotes > Bacteria > Alphaproteobacteria > Sphingobium)
Projected from a reference pathway through KEGG orthologs, so not all of it need apply to this organism.
Only part of this genome's gene assignments is listed here.

Genes
dnaK (TZ53_13575): molecular chaperone DnaK [K04043]
groEL (TZ53_01800): molecular chaperone GroEL [K04077; EC 5.6.1.7]
groEL (TZ53_16000): molecular chaperone GroEL [K04077; EC 5.6.1.7]

The pathway described above: Integrated stress response (ISR) signaling pathway - Sphingobium sp. YBL2
KEGG pathway syb04156
Class: Cellular Processes > Cell growth and death
